pyridoxal 5'-phosphate biosynthesis I in an organism or community that the file does not name
Subsystem of bin_006 (David-Lee86/min-com-choc), a genome-scale metabolic model of an organism or community that the file does not name. It holds 7 reactions and 10 genes.

1. RXN-13179
   4-phosphooxy-L-threonine + NAD+ => 3-amino-1-hydroxyacetone 1-phosphate + CO2 + NADH  (cytosol)
   Genes: (bin_006_contig64_287293_287676_-) or (bin_006_contig64_286751_287293_-)

2. pyridoxine 5'-phosphate synthase
   1-deoxy-D-xylulose 5-phosphate + 3-amino-1-hydroxyacetone 1-phosphate => H+ + pyridoxine 5'-phosphate + phosphate + 2 H2O  (cytosol)
   Genes: bin_006_contig52_175809_176540_-

3. Pyridoxine 5-phosphate:oxygen oxidoreductase (deaminating)
   dioxygen + pyridoxine 5'-phosphate => hydrogen peroxide + pyridoxal 5'-phosphate  (cytosol)
   Genes: (bin_006_contig16_28208_28489_-) or (bin_006_contig16_27819_28154_-)

4. 3-O-phospho-L-serine:2-oxoglutarate aminotransferase
   4-phosphooxy-L-threonine + 2-oxoglutarate <=> (3R)-3-hydroxy-2-oxo-4 phosphooxybutanoate + L-glutamate  (cytosol)
   Genes: bin_006_contig33_319129_320211_+

5. D-erythrose 4-phosphate:NAD+ oxidoreductase
   D-erythrose 4-phosphate + NAD+ + H2O => 4-phospho-D-erythronate + NADH + 2 H+  (cytosol)
   Genes: bin_006_contig49_140791_141810_+

6. 4-phospho-D-erythronate:NAD+ 2-oxidoreductase
   4-phospho-D-erythronate + NAD+ => H+ + (3R)-3-hydroxy-2-oxo-4 phosphooxybutanoate + NADH  (cytosol)
   Genes: bin_006_contig43_72717_73853_-

7. 1-Deoxy-D-xylulose-5-phosphate pyruvate-lyase (carboxylating)
   H+ + pyruvate + D-glyceraldehyde 3-phosphate => 1-deoxy-D-xylulose 5-phosphate + CO2  (cytosol)
   Genes: (bin_006_contig33_49924_50127_-) or (bin_006_contig33_48708_49799_-)